S47_minglc_871_04-11-2021 (andreas-wagner-uzh/community-assembly-2022): Propanoate metabolism
Organism: an organism or community that the file does not name
4 reactions.
The model file names no subsystems; reactions are grouped by the subsystem or pathway that their identifiers have in BiGG, VMH, KEGG or MetaCyc, so a group may be only a fragment of its pathway.

reaction | equation | compartment | EC | gene rule | PMID
Malonyl-CoA:pyruvate carboxyltransferase | Pyruvate + Malonyl-CoA ⇌ Acetyl-CoA + Oxaloacetate | cytosol | - | - | -
(S)-2-Methyl-3-oxopropanoyl-CoA:pyruvate carboxyltransferase | Pyruvate + mmcoa-S ⇌ Oxaloacetate + Propionyl-CoA | cytosol | - | - | -
Propanoate:CoA ligase (AMP-forming) | ATP + ppa ⇌ PPi + Propionyladenylate | cytosol | - | - | -
Lactaldehyde:NAD+ 1-oxidoreductase | NADH + H+ + mthgxl → NAD + Lactaldehyde | cytosol | - | - | -